One subsystem of 824.5 (emmamglass/Bacterial_Pathogens_GENRE_Database), a genome-scale metabolic model of Campylobacter gracilis: 45 reactions and 59 genes.
The model file names no subsystems; reactions are grouped by the subsystem or pathway that their identifiers have in BiGG, VMH, KEGG or MetaCyc, so a group may be only a fragment of its pathway.
Gene identifiers with a prefix, such as cgra:CGRAC_0101, appear to be sequence matches in KEGG and can belong to other species.

1. Polyribonucleotide:Phosphate Uridylyltransferase, EC 2.7.7.8
   Phosphate => UDP  (cytosol)
   Genes: cgra:CGRAC_0101

2. Polyribonucleotide:Phosphate Cytidylyltransferase, EC 2.7.7.8
   Phosphate => CDP  (cytosol)
   Genes: cgra:CGRAC_0101

3. 2'-Deoxycytidine diphosphate:oxidized-thioredoxin 2'-oxidoreductase, EC 1.17.4.1
   CDP + trdrd <=> dCDP + H2O + trdox  (cytosol)
   Genes: cgra:CGRAC_2109 or erb:A4V01_17815 or cgra:CGRAC_0507

4. Cytidylate Kinase, EC 2.7.4.14, 2.7.4.25
   ATP + H+ + dCMP <=> ADP + dCDP  (cytosol)
   Genes: cspf:CSF_0291

5. Dcdp Phosphotransferase, EC 2.7.4.6
   ATP + dCDP <=> ADP + dCTP  (cytosol)
   Genes: cgra:CGRAC_1842

6. Dctp Deaminase, EC 3.5.4.13
   dCTP + H2O + H+ <=> dUTP + NH3  (cytosol)
   Genes: cgra:CGRAC_0108

7. Dutp Pyrophosphatase, EC 3.6.1.19, 3.6.1.23
   H2O + dUTP => PPi + 2 H+ + dUMP  (cytosol)
   Genes: cgra:CGRAC_2054

8. 5'-Nucleotidase (Dump), EC 3.1.3.5
   dUMP + H2O => Phosphate + Deoxyuridine  (cytosol)
   Genes: bih:BIP78_1623 or fsa:C5Q98_00870 or tnr:Thena_1171 or cgra:CGRAC_0418 or pib:BBD41_29180 or maur:BOH66_09390

9. Deoxycytidine aminohydrolase, EC 3.5.4.14, 3.5.4.5
   Deoxycytidine + H2O + H+ <=> Deoxyuridine + NH3  (cytosol)
   Genes: dau:Daud_2046

10. ATP:dUMP phosphotransferase, EC 2.7.4.4, 2.7.4.9
   ATP + H+ + dUMP <=> ADP + dUDP  (cytosol)
   Genes: fre:Franean1_0308 or euz:DVS28_a4362 or cgra:CGRAC_1113

11. 2'-Deoxyuridine 5'-diphosphate:oxidized-thioredoxin, EC 1.17.4.1
   trdrd + UDP <=> dUDP + trdox + H2O  (cytosol)
   Genes: cgra:CGRAC_2109 or erb:A4V01_17815 or cgra:CGRAC_0507

12. Dudp Phosphotransferase, EC 2.7.4.6
   ATP + dUDP <=> ADP + dUTP  (cytosol)
   Genes: cgra:CGRAC_1842

13. Thioredoxin Reductase (Nadph), EC 1.6.4.5, 1.8.1.9
   NADPH + H+ + trdox <=> NADP + trdrd  (cytosol)
   Genes: rop:ROP_71870 or cgra:CGRAC_0344 or cgra:CGRAC_0786 or bgf:BC1003_4683 or tpr:Tpau_2496

14. 5,10-Methylenetetrahydrofolate,Nadph:Dump C-Methyltransferase, EC 2.1.1.148
   FADH2 + 5-10-Methylenetetrahydrofolate + dUMP <=> FAD + Tetrahydrofolate + dTMP  (cytosol)
   Genes: cgra:CGRAC_1527

15. 5'-nucleotidase (dTMP), EC 3.1.3.35, 3.1.3.5
   dTMP + H2O => Thymidine + Phosphate  (cytosol)
   Genes: bih:BIP78_1623 or fsa:C5Q98_00870 or tnr:Thena_1171 or cgra:CGRAC_0418 or pib:BBD41_29180 or maur:BOH66_09390

16. Thymidylate Kinase, EC 2.7.4.12, 2.7.4.13, 2.7.4.9
   ATP + H+ + dTMP <=> dTDP + ADP  (cytosol)
   Genes: fre:Franean1_0308 or euz:DVS28_a4362 or cgra:CGRAC_1113

17. Dtdp Phosphotransferase, EC 2.7.4.6
   ATP + dTDP <=> ADP + TTP  (cytosol)
   Genes: cgra:CGRAC_1842

18. Cytidylate Kinase, EC 2.7.4.14, 2.7.4.25
   ATP + CMP + H+ <=> ADP + CDP  (cytosol)
   Genes: cspf:CSF_0291

19. ATP:CDP phosphotransferase, EC 2.7.4.6
   ATP + CDP <=> ADP + CTP  (cytosol)
   Genes: cgra:CGRAC_1842

20. CTP aminohydrolase, EC 3.5.4.13
   H2O + CTP + H+ <=> NH3 + UTP  (cytosol)
   Genes: cgra:CGRAC_0108

21. CTP synthase, EC 6.3.4.2
   L-Glutamine + UTP + H2O + ATP => L-Glutamate + CTP + ADP + Phosphate + 2 H+  (cytosol)
   Genes: cgra:CGRAC_2111 or hhm:BN341_18130

22. Utp:Ammonia Ligase (Adp-Forming), EC 6.3.4.2
   NH3 + ATP + UTP => ADP + Phosphate + CTP + 2 H+  (cytosol)
   Genes: cgra:CGRAC_2111 or hhm:BN341_18130

23. ATP:UDP phosphotransferase, EC 2.7.4.6
   ATP + UDP <=> ADP + UTP  (cytosol)
   Genes: cgra:CGRAC_1842

24. CARBPSYN-RXN, EC 6.3.5.5
   H2CO3 + H2O + 2 ATP + L-Glutamine => Carbamoylphosphate + 2 ADP + Phosphate + L-Glutamate + 2 H+  (cytosol)
   Genes: cgra:CGRAC_0358 or haxi:HAALTHF_04080n or cgra:CGRAC_0289

25. ASPCARBTRANS-RXN, EC 2.1.3.2
   L-Aspartate + Carbamoylphosphate => Phosphate + H+ + N-Carbamoyl-L-aspartate  (cytosol)
   Genes: cgra:CGRAC_0675

26. Dihydroorotase, EC 3.5.2.3
   N-Carbamoyl-L-aspartate + H+ <=> H2O + S-Dihydroorotate  (cytosol)
   Genes: str:Sterm_0675 or cgra:CGRAC_0676

27. (S)-dihydroorotate:quinone oxidoreductase, EC 1.3.5.2
   S-Dihydroorotate + Chinone <=> Orotate + Quinol  (cytosol)
   Genes: cgra:CGRAC_1256

28. OPRT, EC 2.4.2.10
   PPi + H+ + Orotidylic acid <=> PRPP + Orotate  (cytosol)
   Genes: cgra:CGRAC_2038

29. UMP diphosphorylase, EC 2.4.2.9
   Uracil + PRPP => PPi + H+ + UMP  (cytosol)
   Genes: cgra:CGRAC_1182

30. Rxnqt-4150, EC 3.1.3.5
   H2O + UMP => Phosphate + Uridine  (cytosol)
   Genes: bih:BIP78_1623 or tnr:Thena_1171 or cgra:CGRAC_0418 or pib:BBD41_29180 or maur:BOH66_09390

31. Cytidine Deaminase, EC 3.5.4.5
   Cytidine + H2O + H+ <=> Uridine + NH3  (cytosol)
   Genes: dau:Daud_2046

32. Ump Kinase, EC 2.7.4.14, 2.7.4.22, 2.7.4.4
   ATP + H+ + UMP <=> ADP + UDP  (cytosol)
   Genes: cgra:CGRAC_0712 or cspf:CSF_0291

33. (S)-Dihydroorotate:Nad+ Oxidoreductase, EC 1.3.1.14, 1.3.3.2
   NAD + S-Dihydroorotate <=> NADH + H+ + Orotate  (cytosol)
   Genes: tce:A3L02_04415

34. Deoxycytidine Triphosphate:Dna Deoxynucleotidyltransferase (Dna-Directed), EC 2.7.7.7
   PPi => dCTP  (cytosol)
   Genes: cgra:CGRAC_1452 or cgra:CGRAC_1865 or cgra:CGRAC_1825 or cgra:CGRAC_1686 or hhl:Halha_0046 or sti:Sthe_0940 or cgra:CGRAC_1467 or rgn:RGna_12450 or cgra:CGRAC_0002 or cgra:CGRAC_1662 or tsc:TSC_c00690 or kpf:IX53_02090

35. Deoxythymidine Triphosphate:Dna Deoxynucleotidyltransferase (Dna-Directed), EC 2.7.7.7
   PPi => TTP  (cytosol)
   Genes: cgra:CGRAC_1452 or cgra:CGRAC_1865 or cgra:CGRAC_1825 or cgra:CGRAC_1686 or hhl:Halha_0046 or sti:Sthe_0940 or cgra:CGRAC_1467 or rgn:RGna_12450 or cgra:CGRAC_0002 or cgra:CGRAC_1662 or tsc:TSC_c00690 or kpf:IX53_02090

36. 5'-Nucleotidase (Dcmp), EC 3.1.3.-, 3.1.3.5
   dCMP + H2O => Phosphate + Deoxycytidine  (cytosol)
   Genes: bih:BIP78_1623 or fsa:C5Q98_00870 or tnr:Thena_1171 or cgra:CGRAC_0418 or pib:BBD41_29180 or maur:BOH66_09390

37. Cytidine-5'-Monophosphate Phosphohydrolase, EC 3.1.3.5, 3.1.3.91
   H2O + CMP => Phosphate + Cytidine  (cytosol)
   Genes: bih:BIP78_1623 or tnr:Thena_1171 or cgra:CGRAC_0418 or pib:BBD41_29180 or maur:BOH66_09390

38. UTP:RNA uridylyltransferase, EC 2.7.7.48, 2.7.7.52, 2.7.7.6
   PPi => UTP  (cytosol)
   Genes: cgra:CGRAC_1600 or cgra:CGRAC_0711 or cgra:CGRAC_0265 or cgra:CGRAC_1599

39. Ctp:Rna Cytidylyltransferase (Dna-Directed), EC 2.7.7.48, 2.7.7.6
   PPi => CTP  (cytosol)
   Genes: cgra:CGRAC_1600 or cgra:CGRAC_0711 or cgra:CGRAC_0265 or cgra:CGRAC_1599

40. ODCase, EC 4.1.1.23
   Orotidylic acid + H+ => CO2 + UMP  (cytosol)
   Genes: cgra:CGRAC_1771

41. 3-Hydroxypropionate:Nadp+ Oxidoreductase, EC 1.1.1.-, 1.1.1.298
   Hydracrylic acid + NADP <=> 3-Oxopropanoate + NADPH + H+  (cytosol)
   Genes: cgra:CGRAC_1937 or cha:CHAB381_0075

42. R09982
   (2Z)-3-aminoprop-2-enoate => (2Z)-3-aminoprop-2-eneperoxoic acid  (cytosol)
   Genes: yan:AYJ57_05550 or rpx:Rpdx1_4362

43. Atp:2'-Deoxy-5-Hydroxymethylcytidine-5'-Diphosphate Phosphotransferase, EC 2.7.4.6
   2'-Deoxy-5-hydroxymethylcytidine-5'-diphosphate + ATP <=> 2'-Deoxy-5-hydroxymethylcytidine-5'-triphosphate + ADP  (cytosol)
   Genes: cgra:CGRAC_1842

44. Beta-ureidopropionase, EC 3.5.1.6
   3-Ureidopropanoate + H2O + 2 H+ => CO2 + NH3 + beta-Alanine  (cytosol)
   Genes: cgra:CGRAC_0113

45. 3-Ureidoisobutyrate amidohydrolase, EC 3.5.1.6
   3-Ureidoisobutyrate + H2O + 2 H+ => L-3-Amino-isobutyrate + CO2 + NH3  (cytosol)
   Genes: cgra:CGRAC_0113

Subsystem: Pyrimidine metabolism